EMBL GEMs Prevotella salivae DSM 15606: Amino acids and related molecules
Organism: Prevotella salivae DSM 15606
4 reactions and 1 gene.
The model file names no subsystems; reactions are grouped by the subsystem or pathway that their identifiers have in BiGG, VMH, KEGG or MetaCyc, so a group may be only a fragment of its pathway.

- Acetyl-CoA + H2O + 2,3,4,5-Tetrahydrodipicolinate -> CoA + N Acetyl L 2 amino 6 oxopimelate in the cytosol. Tetrahydrodipicolinate acetyltransferase (EC 2.3.1.-, 2.3.1.89), no gene assigned.
- L-Glutamate + N Acetyl L 2 amino 6 oxopimelate -> 2-Oxoglutarate + N6 Acetyl LL 2 6 diaminopimelate in the cytosol. Acetyl L L diaminopimelate aminotransferase, encoded by WP_007134124.1.
- H2O + N6 Acetyl LL 2 6 diaminopimelate <-> LL-2,6-Diaminoheptanedioate + Acetate in the cytosol. N6 acetyl LL 2 6 diaminoheptanedioate amidohydrolase, no gene assigned.
- H2O + S-Ribosyl-L-homocysteine -> L-Homocysteine + D-Ribose in the cytosol. 5 deoxyribos 5 ylhomocysteinase (EC 4.4.1.21), no gene assigned.